GEM_ADVE_OB3b_sMMO (junwony/OB3b_GEM): Vitamin B6 metabolism
Organism: an organism or community that the file does not name
10 reactions and 6 genes.
The model file names no subsystems; reactions are grouped by the subsystem or pathway that their identifiers have in BiGG, VMH, KEGG or MetaCyc, so a group may be only a fragment of its pathway.

1. D-erythrose 4-phosphate:NAD+ oxidoreductase (rxn01331_c0), EC 1.2.1.72
   H2O + NAD + D-Erythrose4-phosphate → NADH + 2 H+ + 4-Phosphoerythronate  (cytosol)
   Genes: ADVE02_v2_12639

2. 4-phospho-D-erythronate:NAD+ 2-oxidoreductase (rxn02939_c0), EC 1.1.1.290
   NAD + 4-Phosphoerythronate ⇌ NADH + H+ + 2-Oxo-3-hydroxy-4-phosphobutanoate  (cytosol)

3. O-Phospho-4-hydroxy-L-threonine:2-oxoglutarate aminotransferase (rxn03445_c0), EC 2.6.1.52
   2-Oxoglutarate + 4-(Phosphonooxy)-threonine ⇌ L-Glutamate + 2-Oxo-3-hydroxy-4-phosphobutanoate  (cytosol)
   Genes: ADVE02_v2_12859

4. Pyridoxamine-5'-phosphate:oxygen oxidoreductase (deaminating) (rxn00208_c0), EC 1.4.3.5
   H2O + O2 + Pyridoxamine phosphate → NH3 + Pyridoxal phosphate + H2O2  (cytosol)
   Genes: ADVE02_v2_12420

5. NAD-dependent threonine 4-phosphate dehydrogenase (rxn03951_c0), EC 1.1.1.262
   NAD + 4-(Phosphonooxy)-threonine ⇌ NADH + H+ + 2-Amino-3-oxo-4-phosphonooxybutyrate  (cytosol)
   Genes: ADVE02_v2_12758

6. 3-amino-2-oxopropyl phophate synthatse (rxn05116_c0)
   H+ + 2-Amino-3-oxo-4-phosphonooxybutyrate → CO2 + 3-Amino-2-oxopropyl phosphate  (cytosol)

7. pyridoxine 5'-phosphate synthase (rxn04070_c0), EC 2.6.99.2
   1-deoxy-D-xylulose5-phosphate + 3-Amino-2-oxopropyl phosphate → 2 H2O + Phosphate + H+ + Pyridoxine phosphate  (cytosol)
   Genes: ADVE02_v2_12311

8. Pyridoxine 5-phosphate:oxygen oxidoreductase (deaminating) (rxn00209_c0), EC 1.4.3.5
   O2 + Pyridoxine phosphate → Pyridoxal phosphate + H2O2  (cytosol)
   Genes: ADVE02_v2_12420

9. O-Phospho-4-hydroxy-L-threonine phospho-lyase (adding water) (rxn03446_c0), EC 4.2.3.1
   H2O + 4-(Phosphonooxy)-threonine → Phosphate + 4-Hydroxy-L-threonine  (cytosol)
   Genes: ADVE02_v2_13032

10. ATP:pyridoxal 5'-phosphotransferase (rxn00124_c0), EC 2.7.1.35
   Pyridoxal + ATP → H+ + Pyridoxal phosphate + ADP  (cytosol)

Genes: ADVE02_v2_12311, ADVE02_v2_12639, ADVE02_v2_12420, ADVE02_v2_12758, ADVE02_v2_13032, ADVE02_v2_12859